Lipopolysaccharide biosynthesis in bacterium LF-3
Subsystem of 1504823.0 (lanl/friendlyNets), a genome-scale metabolic model of bacterium LF-3. It holds 18 reactions and 8 genes.
The model file names no subsystems; reactions are grouped by the subsystem or pathway that their identifiers have in BiGG, VMH, KEGG or MetaCyc, so a group may be only a fragment of its pathway.

1. (R)-3-Hydroxytetradecanoly-[acyl-carrier-protein]:UDP-N-acetyl-glucosamine 3-O-(3-hydroxytetradecanoyl)transferase (rxn06729_c0), EC 2.3.1.129
   UDP-N-acetylglucosamine + H+ + HMA -> UDP-3-O-(beta-hydroxymyristoyl)-N-acetylglucosamine + ACP  (cytosol)
   Genes: MDA1352849.1 or MDA1354468.1

2. UDP-3-O-[(3R)-3-hydroxymyristoyl]-N-acetylglucosamine amidohydrolase (rxn03146_c0), EC 3.5.1.108
   UDP-3-O-(beta-hydroxymyristoyl)-N-acetylglucosamine + H2O <-> UDP-3-O-(beta-hydroxymyristoyl)-D-glucosamine + Acetate  (cytosol)
   Genes: MDA1353442.1

3. (3R)-3-hydroxymyristoyl-[acyl-carrier protein]:UDP-3-O-[(3R)-3-hydroxymyristoyl]-alpha-D-glucosamine N-acetyltransferase (rxn06723_c0), EC 2.3.1.191
   UDP-3-O-(beta-hydroxymyristoyl)-D-glucosamine + HMA -> UDP-2,3-bis(3-hydroxytetradecanoyl)glucosamine + ACP  (cytosol)

4. UDP-2,3-bis(3-hydroxytetradecanoyl)glucosamine:2,3-bis-(3-hydroxytetradecanoyl)-alpha-D-glucosaminyl-1-phosphate 2,3-bis(3-hydroxytetradecanoyl)-glucosaminyltransferase (rxn03159_c0), EC 2.4.1.182
   UDP-2,3-bis(3-hydroxytetradecanoyl)glucosamine + Lipid X -> UDP + Lipid A disaccharide  (cytosol)

5. ATP:2,3,2',3'-tetrakis(3-hydroxytetradecanoyl)-D-glucosaminyl-beta-D-1,6-glucosaminyl-alpha-phosphate 4-O'-phosphotransferase (rxn03181_c0), EC 2.7.1.130
   Lipid A disaccharide + ATP -> Lipid IV(A) + ADP + H+  (cytosol)

6. CMP-3-deoxy-D-manno-oct-2-ulosonate:lipid IVA 3-deoxy-D-manno-oct-2-ulosonate transferase (rxn03182_c0), EC 2.4.99.12
   CMP-KDO + Lipid IV(A) -> CMP + H+ + KDO-lipid IV(A)  (cytosol)

7. CMP-3-deoxy-D-manno-oct-2-ulosonate:(KDO)-lipid IVA 3-deoxy-D-manno-oct-2-ulosonate transferase (rxn03439_c0), EC 2.4.99.13
   KDO-lipid IV(A) + CMP-KDO -> CMP + H+ + kdo2-lipid iva  (cytosol)

8. Endotoxin Synthesis (lauroyl transferase) (rxn06865_c0), EC 2.3.1.-, 2.3.1.241
   kdo2-lipid iva + Dodecanoyl-ACP -> Lauroyl-KDO2-lipid IV(A) + ACP  (cytosol)

9. Endotoxin Synthesis (myristoyl transferase) (rxn06848_c0), EC 2.3.1.-
   Lauroyl-KDO2-lipid IV(A) + Myristoyl-ACP -> kdo2-lipid a + ACP  (cytosol)

10. UDP-2,3-bis[(3R)-3-hydroxymyristoyl]-alpha-D-glucosamine 2,3-bis[(3R)-3-hydroxymyristoyl]-beta-D-glucosaminyl 1-phosphate phosphohydrolase (rxn03130_c0), EC 3.6.1.54
   H2O + UDP-2,3-bis(3-hydroxytetradecanoyl)glucosamine -> 2 H+ + UMP + Lipid X  (cytosol)

11. phosphoenolpyruvate:D-arabinose-5-phosphate C-(1-carboxyvinyl)transferase (phosphate-hydrolysing, 2-carboxy-2-oxoethyl-forming) (rxn02331_c0), EC 2.5.1.55, 4.1.2.16
   H2O + Phosphoenolpyruvate + D-Arabinose5-phosphate -> 3-Deoxy-D-manno-octulosonate8-phosphate + Phosphate  (cytosol)

12. 3-Deoxy-D-manno-octulosonate-8-phosphate 8-phosphohydrolase (rxn02404_c0), EC 3.1.3.45
   H2O + 3-Deoxy-D-manno-octulosonate8-phosphate -> Phosphate + KDO  (cytosol)

13. CTP:3-deoxy-D-manno-octulosonate cytidylyltransferase (rxn02405_c0), EC 2.7.7.38
   KDO + CTP -> CMP-KDO + PPi + H+  (cytosol)
   Genes: MDA1354048.1

14. D-glycero-beta-D-manno-heptose-7-phosphate aldose-ketose-isomerase (rxn03917_c0), EC 5.3.1.28
   Sedoheptulose7-phosphate -> D-Glycero-D-manno-heptose7-phosphate  (cytosol)

15. ATP:D-glycero-beta-D-manno-heptose 7-phosphate 1-phosphotransferase (rxn03918_c0), EC 2.7.1.167
   D-Glycero-D-manno-heptose7-phosphate + ATP -> D-Glycero-D-manno-heptose1-7-bisphosphate + ADP + H+  (cytosol)
   Genes: MDA1353413.1 or MDA1353414.1 or MDA1353413.1 or MDA1353414.1

16. D-glycero-beta-D-manno-heptose 1,7-bisphosphate 7-phosphohydrolase (rxn03919_c0), EC 3.1.3.82
   H2O + D-Glycero-D-manno-heptose1-7-bisphosphate -> D-Glycero-D-manno-heptose1-phosphate + Phosphate  (cytosol)
   Genes: MDA1352918.1

17. ATP:D-glycero-beta-D-manno-heptose 1-phosphate adenylyltransferase (rxn03916_c0), EC 2.7.7.70
   ATP + D-Glycero-D-manno-heptose1-phosphate -> ADP-D-glycero-D-manno-heptose + PPi  (cytosol)
   Genes: MDA1353413.1 or MDA1353414.1 or MDA1353413.1 or MDA1353414.1

18. ADP-D-glycero-D-manno-heptose 6-epimerase (rxn03511_c0), EC 5.1.3.20
   ADP-D-glycero-D-manno-heptose <-> ADP-L-glycero-D-manno-heptose  (cytosol)
   Genes: MDA1352923.1